Aminosugar metabolism in Enterococcus hirae ATCC 9790
Subsystem of AGORA 1.03 Enterococcus hirae ATCC 9790, a genome-scale metabolic model of Enterococcus hirae ATCC 9790. It holds 14 reactions and 17 genes.

- N,N-diacetylchitobiose + H2O <=> 2 N-acetyl-D-glucosamine in the cytosol. Hexosaminidase (EC 3.2.1.52), encoded by g.27747.CDS.1907.
- N-acetyl-D-glucosamine + ATP => N-acetyl-D-glucosamine 6-phosphate(2-) + ADP + H+ in the cytosol. N-Acetylglucosamine Kinase (EC 2.7.1.59), no gene assigned.
- N-acetyl-D-glucosamine 6-phosphate(2-) <=> N-Acetyl-D-glucosamine 1-phosphate in the cytosol. Phosphoacetylglucosamine Mutase (EC 5.4.2.3), encoded by g.27747.CDS.485.
- N-Acetyl-D-glucosamine 1-phosphate + H+ + UTP => Diphosphate + UDP-N-acetyl-alpha-D-glucosamine(2-) in the cytosol. UDP-N-Acetylglucosamine Diphosphorylase (EC 2.7.7.23), encoded by 768486.3.peg.1073.
- UDP-N-acetyl-alpha-D-glucosamine(2-) <=> UDP-N-acetyl-D-mannosamine in the cytosol. UDP-N-acetylglucosamine 2-epimerase (EC 5.1.3.14), encoded by g.27747.CDS.2221.
- UDP-N-acetyl-D-mannosamine + Undecaprenyl diphospho N-acetyl-glucosamine <=> N-Acetyl-beta-D-mannosaminyl-1,4-N-acetyl-D- glucosaminyldiphosphoundecaprenol + H+ + UDP in the cytosol. beta-1,4-N-acetylmannosaminyltransferase, encoded by unknown gene.
- H2O + UDP-N-acetyl-alpha-D-glucosamine(2-) <=> N-acetyl-D-mannosamine + H+ + UDP in the cytosol. UDP-N-acetyl-D-glucosamine 2-epimerase (Hydrolysis) (EC 3.2.1.183, 5.1.3.14, 5.1.3.7), encoded by g.27747.CDS.2221.
- N-acetyl-D-mannosamine + ATP => N-acetyl-D-mannosamine 6-phosphate(2-) + ADP + H+ in the cytosol. N-Acetyl-D-Mannosamine Kinase (EC 2.7.1.60), encoded by g.27747.CDS.1135 or g.27747.CDS.2355.
- N-acetyl-D-mannosamine 6-phosphate(2-) <=> N-acetyl-D-glucosamine 6-phosphate(2-) in the cytosol. N-acetylmannosamine 6-phosphate epimerase (EC 5.1.3.9), encoded by g.27747.CDS.974.
- N-acetyl-D-glucosamine 6-phosphate(2-) + H2O => acetate + D-Glucosamine 6-phosphate in the cytosol. N-Acetylglucosamine-6-Phosphate Deacetylase (EC 3.5.1.25), encoded by g.27747.CDS.2062.
- D-Glucosamine 6-phosphate + H2O => D-Fructose 6-phosphate + Ammonium in the cytosol. Glucosamine-6-Phosphate Deaminase (EC 3.5.99.6), encoded by g.27747.CDS.388.
- D-Fructose 6-phosphate + L-glutamine => D-Glucosamine 6-phosphate + L-glutamate(1-) in the cytosol. Glutamine-Fructose-6-Phosphate Transaminase (EC 2.6.1.16), encoded by 768486.3.peg.1418 or 768486.3.peg.1419 or 768486.3.peg.2019.
- UDP-N-acetyl-alpha-D-glucosamine(2-) <=> UDP-N-acetyl-D-galactosamine(2-) in the cytosol. UDP-N-Acetylglucosamine 4-Epimerase (EC 5.1.3.2, 5.1.3.7), encoded by g.27747.CDS.1582 or g.27747.CDS.700 or g.27747.CDS.62.
- Phosphoenolpyruvate + UDP-N-acetyl-alpha-D-glucosamine(2-) <=> phosphate + UDP-N-acetyl-3-O-(1-carboxyvinyl)-D-glucosamine in the cytosol. UDP-N-acetylglucosamine 1-carboxyvinyltransferase (EC 2.5.1.7), encoded by g.27747.CDS.1513 or g.27747.CDS.1474.

Genes: g.27747.CDS.485, g.27747.CDS.2062, g.27747.CDS.1907, g.27747.CDS.974, g.27747.CDS.1135, g.27747.CDS.2355, g.27747.CDS.388, 768486.3.peg.1418, 768486.3.peg.1419, 768486.3.peg.2019, g.27747.CDS.2221, g.27747.CDS.1582, g.27747.CDS.700, g.27747.CDS.62, g.27747.CDS.1513, g.27747.CDS.1474, 768486.3.peg.1073